SRR9274793.asm1 (Gibbons-Lab/2021_microbiome_course_data): Glycolysis / Gluconeogenesis
Organism: an organism or community that the file does not name
23 reactions and 24 genes.
The model file names no subsystems; reactions are grouped by the subsystem or pathway that their identifiers have in BiGG, VMH, KEGG or MetaCyc, so a group may be only a fragment of its pathway.

1. Alcohol dehydrogenase (ethanol, NADP), EC 1.1.1.1, 1.1.1.184, 1.1.1.2, 1.1.1.21, 1.1.1.71
   Ethanol + NADP+ <=> Acetaldehyde + H+ + NADPH  (cytosol)
   Genes: k141_177_38 or k141_58_10 or k141_90_5
   KEGG R00746; MetaNetX MNXR95726

2. Enolase, EC 4.2.1.11
   D-Glycerate 2-phosphate <=> H2O + Phosphoenolpyruvate  (cytosol)
   Genes: k141_112_18
   Rhea 10164, 10165; KEGG R00658; MetaNetX MNXR97932

3. Pyruvate kinase, EC 2.7.1.40
   ADP + H+ + Phosphoenolpyruvate => ATP + Pyruvate  (cytosol)
   Genes: k141_112_51
   Rhea 18157, 18158; KEGG R00200; MetaNetX MNXR103371

4. L-lactate dehydrogenase, EC 1.1.1.27
   L-Lactate + NAD+ <=> H+ + NADH + Pyruvate  (cytosol)
   Genes: k141_177_22 or k141_214_69 or (k141_177_22 and k141_214_69)
   Rhea 23444, 23445; KEGG R00703; MetaNetX MNXR101040

5. Pyruvate dehydrogenase, EC 1.2.1.51, 1.2.4.1, 1.8.1.4, 2.3.1.12
   CoA + NAD+ + Pyruvate => Acetyl-CoA + CO2 + NADH  (cytosol)
   Genes: k141_151_92 or k141_60_13
   Rhea 28042, 28043; KEGG R00209; MetaNetX MNXR102425

6. Fructose-bisphosphate aldolase, EC 4.1.2.13
   D-Fructose 1,6-bisphosphate <=> Dihydroxyacetone phosphate + Glyceraldehyde 3-phosphate  (cytosol)
   Genes: k141_130_59
   Rhea 14729, 14730; KEGG R01068; MetaNetX MNXR99459

7. Triose-phosphate isomerase, EC 5.3.1.1
   Dihydroxyacetone phosphate <=> Glyceraldehyde 3-phosphate  (cytosol)
   Genes: k141_214_71 or k141_214_72
   Rhea 18585, 18586; KEGG R01015; MetaNetX MNXR104918

8. Glyceraldehyde-3-phosphate dehydrogenase, EC 1.2.1.12, 1.2.1.59
   Glyceraldehyde 3-phosphate + NAD+ + Phosphate <=> 3-Phospho-D-glyceroyl phosphate + H+ + NADH  (cytosol)
   Genes: k141_118_65
   Rhea 10300, 10301; KEGG R01061; MetaNetX MNXR100040

9. Glyceraldehyde-3-phosphate dehydrogenase (NAD(P)+) (phosphorylating), EC 1.2.1.13, 1.2.1.59
   3-Phospho-D-glyceroyl phosphate + H+ + NADPH => Glyceraldehyde 3-phosphate + NADP+ + Phosphate  (cytosol)
   Genes: k141_118_65
   Rhea 10296, 10297; KEGG R01063; MetaNetX MNXR100041

10. Phosphoglycerate kinase, EC 2.7.2.3
   3-Phospho-D-glycerate + ATP <=> 3-Phospho-D-glyceroyl phosphate + ADP  (cytosol)
   Genes: k141_214_72
   Rhea 14801, 14802; KEGG R01512; MetaNetX MNXR102538

11. Fructose-bisphosphatase, EC 3.1.3.11
   D-Fructose 1,6-bisphosphate + H2O => D-Fructose 6-phosphate + Phosphate  (cytosol)
   Genes: k141_149_12
   Rhea 11064, 11065; MetaNetX MNXR99465

12. Glucose 6 phosphate isomerase, EC 5.3.1.9
   Beta D glucose 6 phosphate <=> D-Fructose 6-phosphate  (cytosol)
   Genes: k141_31_14
   KEGG R03321; MetaNetX MNXR99910

13. Glucose-6-phosphate isomerase, EC 5.3.1.9
   D-Glucose 6-phosphate <=> D-Fructose 6-phosphate  (cytosol)
   Genes: k141_31_14
   MetaNetX MNXR102535

14. Glucose-6-phosphateisomerase,glycosome
   Alpha-D-glucose 6 phosphate <=> D-Fructose 6-phosphate  (cytosol)
   Genes: k141_31_14

15. Glucose-1-phosphatase, EC 3.1.3.10
   D-Glucose 1-phosphate + H2O => D-Glucose + Phosphate  (cytosol)
   Genes: k141_60_47
   Rhea 19933, 19934; KEGG R00304; MetaNetX MNXR99844

16. Hexokinase (D-glucose:ATP), EC 2.7.1.1, 2.7.1.2
   ATP + D-Glucose => ADP + D-Glucose 6-phosphate + H+  (cytosol)
   Genes: k141_104_2 or k141_193_1
   Rhea 17825, 17826; KEGG R00299; MetaNetX MNXR100612

17. Glucose-6-phosphate phosphatase, EC 3.1.3.58, 3.1.3.9
   D-Glucose 6-phosphate + H2O => D-Glucose + Phosphate  (cytosol)
   Genes: k141_104_2 or k141_60_47
   Rhea 16689, 16690; KEGG R00303; MetaNetX MNXR99912

18. Glycine-cleavage complex, EC 1.8.1.4
   Dihydrolipolprotein H2S2X + NAD+ => H+ + Lipoylprotein S2X + NADH  (cytosol)
   Genes: k141_151_92 or k141_60_13 or (k141_151_92 and k141_58_41)
   KEGG R03815; MetaNetX MNXR100069

19. Glucose-1-phosphate adenylyltransferase, EC 2.7.7.27
   ATP + D-Glucose 1-phosphate + H+ => ADPglucose + Diphosphate  (cytosol)
   Genes: k141_144_38
   Rhea 12120, 12121; KEGG R00948; MetaNetX MNXR100243

20. Glucokinase/hexokinase (glc-A)
   ATP + Alpha D-glucose => ADP + Alpha-D-glucose 6 phosphate + H+  (cytosol)
   Genes: k141_193_1

21. Phosphoglycerate mutase, EC 5.4.2.1, 5.4.2.11, 5.4.2.12
   D-Glycerate 2-phosphate <=> 3-Phospho-D-glycerate  (cytosol)
   Genes: k141_144_19 or k141_51_19
   Rhea 15901, 15902; KEGG R01518; MetaNetX MNXR102547

22. 1,4-alpha-glucan branching enzyme (glycogen -> bglycogen), EC 2.4.1.18
   Glycogen C6H10O5 => Branching glycogen  (cytosol)
   Genes: k141_112_40
   MetaNetX MNXR100155

23. Glycogen debranching enzyme (bglycogen -> glycogen), EC 2.4.1.18
   Branching glycogen => Glycogen C6H10O5  (cytosol)
   Genes: k141_112_57
   MetaNetX MNXR100155